AGORA2 Bacillus subtilis subsp spizizenii str W23: genome-scale metabolic model of Bacillus subtilis subsp spizizenii str W23 (version 2.01)
AGORA2 reconstructs the metabolism of human-associated microbes: drafts from KBase/ModelSEED refined with the DEMETER pipeline (Heinken et al. 2023, PMID 36658342).

The model has 1651 reactions, 1343 metabolites and 1141 genes. Metabolites by compartment: cytosol 1153, extracellular space 190.

Subsystems (reactions, genes):
- Transport, extracellular: 218, 211
- Exchange/demand reaction: 209, 116
- Glycerophospholipid metabolism: 180, 31
- Fatty acid synthesis: 144, 22
- Cell wall biosynthesis: 80, 39
- Nucleotide interconversion: 64, 39
- Valine, leucine, and isoleucine metabolism: 43, 36
- Glycolysis/gluconeogenesis: 32, 39
- Arginine and proline metabolism: 31, 31
- Methionine and cysteine metabolism: 27, 35
- Pentose phosphate pathway: 26, 25
- Folate metabolism: 25, 22
- Ubiquinone and other terpenoid-quinone biosynthesis: 24, 11
- Starch and sucrose metabolism: 23, 11
- Glycine, serine, alanine, and threonine metabolism: 23, 26
- Reactions with no subsystem: 23, 38
- Pyrimidine synthesis: 21, 16
- Citric acid cycle: 18, 19
- Peptide metabolism: 18, 4
- Histidine metabolism: 18, 19
- Pyruvate metabolism: 16, 22
- Thiamine metabolism: 16, 20
- Pentose and glucuronate interconversions: 15, 14
- NAD metabolism: 15, 14
- Terpenoid backbone biosynthesis: 15, 10
- Butanoate metabolism: 13, 18
- Vitamin B12 metabolism: 13, 8
- Aminosugar metabolism: 13, 15
- Vitamin B2 metabolism: 13, 13
- Purine synthesis: 12, 14
- Phenylalanine metabolism: 12, 21
- Pyrimidine catabolism: 12, 8
- Fructose and mannose metabolism: 12, 14
- Purine catabolism: 11, 15
- Glutamate metabolism: 11, 17
- CoA synthesis: 11, 11
- Alanine and aspartate metabolism: 11, 21
- Glyoxylate and dicarboxylate metabolism: 11, 16
- Inositol phosphate metabolism: 10, 7
- Heme synthesis: 10, 12
- Lysine metabolism: 9, 9
- Tryptophan metabolism: 9, 14
- Propanoate metabolism: 8, 13
- Fatty acid oxidation: 8, 10
- Drug metabolism: 7, 8
- Urea cycle: 7, 7
- Vitamin B6 metabolism: 6, 7
- Plant polysaccharide degradation: 6, 5
- Galactose metabolism: 6, 9
- Unassigned: 6, 4
- Tyrosine metabolism: 5, 12
- Biotin metabolism: 5, 8
- Sulfur metabolism: 5, 11
- Cholesterol metabolism: 5, 5
- Naphthalene degradation: 5, 4
- Glutathione metabolism: 4, 6
- Beta-alanine metabolism: 4, 6
- Nucleotide salvage pathway: 4, 4
- Ascorbate and aldarate metabolism: 4, 3
- Nitrogen metabolism: 4, 3
- Methane metabolism: 3, 3
- Tetrahydrobiopterin metabolism: 3, 6
- Others: 3, 3
- ROS detoxification: 3, 10
- Polycyclic aromatic hydrocarbon degradation: 2, 1
- Benzoate degradation: 2, 2
- Aminobenzoate degradation: 2, 3
- Oxidative phosphorylation: 2, 5
- Nucleotide sugar metabolism: 2, 2
- tRNA Charging: 2, 2
- Lipopolysaccharide biosynthesis: 2, 4
- Squalene and cholesterol synthesis: 2, 2
- Carbon fixation pathways in prokaryotes: 1, 2
- Heparan sulfate degradation: 1, 2
- Miscellaneous: 1, 2
- Selenoamino acid metabolism: 1, 1
- Lipoate metabolism: 1, 1
- Biosynthesis of siderophore group nonribosomal peptides: 1, 1
- Zeatin biosynthesis: 1, 1